Purine and Pyrimidine Biosynthesis in an organism or community that the file does not name
Subsystem of mut_unconstrained (babakml/FBA_perturbation), a genome-scale metabolic model of an organism or community that the file does not name. It holds 19 reactions and 21 genes.
The model file names no subsystems; reactions are grouped by the subsystem or pathway that their identifiers have in BiGG, VMH, KEGG or MetaCyc, so a group may be only a fragment of its pathway.

1. CTP synthase (glutamine) (CTPS2), EC 6.3.4.2
   H2O + L-Glutamine + UTP + ATP ⇌ L-Glutamate + Phosphate + ADP + CTP + 2 H+  (cytosol)
   Genes: EF1147

2. phosphoribosylformylglycinamidine synthase (PRFGS), EC 6.3.5.3
   N2-Formyl-N1-(5-phospho-D-ribosyl)glycinamide + L-Glutamine + H2O + ATP ⇌ L-Glutamate + 2-(Formamido)-N1-(5-phospho-D-ribosyl)acetamidine + ADP + Phosphate + 2 H+  (cytosol)
   Genes: EF1784 and EF1783 and EF1782

3. phosphoribosylaminoimidazole synthetase (PRAIS), EC 6.3.3.1
   2-(Formamido)-N1-(5-phospho-D-ribosyl)acetamidine + ATP ⇌ Phosphate + ADP + H+ + 5-amino-1-(5-phospho-D-ribosyl)imidazole  (cytosol)
   Genes: EF1780

4. GMP synthase (glutamine-hydrolysing) (GMPS2), EC 6.3.5.2
   L-Glutamine + H2O + Xanthosine 5'-phosphate + ATP ⇌ L-Glutamate + GMP + Diphosphate + 2 H+ + AMP  (cytosol)
   Genes: EF0167

5. glutamine phosphoribosyldiphosphate amidotransferase (GLUPRT), EC 2.4.2.14
   H2O + L-Glutamine + 5-Phospho-alpha-D-ribose 1-diphosphate ⇌ L-Glutamate + 5-Phospho-beta-D-ribosylamine + Diphosphate  (cytosol)
   Genes: EF1781

6. GMP reductase (GMPR), EC 1.7.1.7
   NADPH + GMP + 2 H+ ⇌ NADP+ + IMP + Ammonium  (cytosol)
   Genes: EF2429

7. 3',5'-cyclic-nucleotide phosphodiesterase (PDE3), EC 3.1.4.17
   H2O + 3 5 Cyclic IMP ⇌ H+ + IMP  (cytosol)
   Genes: EF0063

8. IMP cyclohydrolase (IMPC), EC 3.5.4.10
   H2O + IMP ⇌ 5-Formamido-1-(5-phospho-D-ribosyl)imidazole-4-carboxamide  (cytosol)
   Genes: EF1778

9. phosphoribosylaminoimidazolecarboxamide formyltransferase (AICART), EC 2.1.2.3
   10-Formyltetrahydrofolate + 5-Amino-1-(5-Phospho-D-ribosyl)imidazole-4-carboxamide ⇌ 5-Formamido-1-(5-phospho-D-ribosyl)imidazole-4-carboxamide + 5,6,7,8-Tetrahydrofolate  (cytosol)
   Genes: EF1778

10. phosphoribosylglycinamide formyltransferase (GARFT), EC 2.1.2.2
   N1-(5-Phospho-D-ribosyl)glycinamide + 10-Formyltetrahydrofolate ⇌ H+ + N2-Formyl-N1-(5-phospho-D-ribosyl)glycinamide + 5,6,7,8-Tetrahydrofolate  (cytosol)
   Genes: EF1779

11. IMP dehydrogenase (IMPD), EC 1.1.1.205
   IMP + H2O + NAD+ ⇌ Xanthosine 5'-phosphate + H+ + NADH  (cytosol)
   Genes: EF3293

12. adenylosuccinate synthetase (ADSS), EC 6.3.4.4
   L-Aspartate + IMP + GTP ⇌ Phosphate + GDP + N6-(1,2-Dicarboxyethyl)-AMP + 2 H+  (cytosol)
   Genes: EF0014

13. guanylate kinase (GMP:dATP) (GK2), EC 2.7.4.8
   GMP + DATP ⇌ DADP + GDP  (cytosol)
   Genes: EF2595 or EF3127

14. 3',5'-cyclic-nucleotide phosphodiesterase (PDE2), EC 3.1.4.17
   H2O + 3 5 Cyclic dAMP ⇌ DAMP + H+  (cytosol)
   Genes: EF0063

15. 3',5'-cyclic-nucleotide phosphodiesterase (PDE5), EC 3.1.4.17
   H2O + 3 5 Cyclic CMP ⇌ H+ + CMP  (cytosol)
   Genes: EF0063

16. aspartate carbamoyltransferase (ASPCT), EC 2.1.3.2
   Carbamoyl phosphate + L-Aspartate ⇌ Phosphate + H+ + N-Carbamoyl-L-aspartate  (cytosol)
   Genes: EF2755 or EF0105

17. dihydroorotase (DHORTS), EC 3.5.2.3
   H2O + dhor_S ⇌ H+ + N-Carbamoyl-L-aspartate  (cytosol)
   Genes: EF1718 or EF0837

18. orotate phosphoribosyltransferase (ORPT), EC 2.4.2.10
   Diphosphate + Orotidine 5'-phosphate ⇌ Orotate + 5-Phospho-alpha-D-ribose 1-diphosphate  (cytosol)
   Genes: EF1712

19. orotidine-5'-phosphate decarboxylase (OMPDC), EC 4.1.1.23
   H+ + Orotidine 5'-phosphate ⇌ CO2 + UMP  (cytosol)
   Genes: EF1713